Cutibacterium_acnes_KPA171202_SEED_model (Waschina/gapseqEval): Peptidoglycan biosynthesis
Organism: Cutibacterium acnes KPA171202
7 reactions and 6 genes.
The model file names no subsystems; reactions are grouped by the subsystem or pathway that their identifiers have in BiGG, VMH, KEGG or MetaCyc, so a group may be only a fragment of its pathway.

- ATP + L-Lysine + UDP-N-acetylmuramoyl-L-alanyl-D-glutamate <=> ADP + Phosphate + H+ + UDP-N-acetylmuramoyl-L-alanyl-D-glutamyl-L-lysine in the cytosol_0. UDP N acetylmuramoyl L alanyl D glutamate L lysine gamma ligase ADP forming (EC 6.3.2.7), encoded by fig|267747.46.peg.540.
- H2O + Bactoprenyl diphosphate => Phosphate + 2 H+ + Undecaprenylphosphate in the cytosol_0. Undecaprenyl-diphosphate phosphohydrolase (EC 3.6.1.27), encoded by fig|267747.46.peg.2396.
- Undecaprenylphosphate + UDPMurAc(oyl-L-Ala-D-gamma-Glu-L-Lys-D-Ala-D-Ala) <=> UMP + MurAc(oyl-L-Ala-D-gamma-Glu-L-Lys-D-Ala-D-Ala)-diphospho- undecaprenol in the cytosol_0. UDPMurAcoyl L Ala D gamma Glu L Lys D Ala D Ala undecaprenyl phosphate phospho N acetylmuramoyl pentapeptide transferase (EC 2.7.8.13), encoded by fig|267747.46.peg.828.
- Undecaprenylphosphate + UDP-N-acetylmuramoyl-L-alanyl-D-glutamyl-6-carboxy-L-lysyl-D-alanyl- D-alanine <=> UMP + Undecaprenyl-diphospho-N-acetylmuramoyl-L-alanyl-D-glutamyl-meso-2-6-diaminopimeloyl-D-alanyl-D-alanine in the cytosol_0. UDP N acetylmuramoyl L alanyl gamma D glutamyl meso 2 6 diaminopimeloyl D alanyl D alanine undecaprenyl phosphate phospho N acetylmuramoyl pentapeptide transferase (EC 2.7.8.13), encoded by fig|267747.46.peg.828.
- UDP-N-acetylglucosamine + Undecaprenyl-diphospho-N-acetylmuramoyl-L-alanyl-D-glutamyl-meso-2-6-diaminopimeloyl-D-alanyl-D-alanine <=> UDP + Undecaprenyl-diphospho-N-acetylmuramoyl--N-acetylglucosamine-L-ala-D-glu-meso-2-6-diaminopimeloyl-D-ala-D-ala in the cytosol_0. UDP N acetyl D glucosamine undecaprenyl diphospho N acetylmuramoyl L alanyl gamma D glutamyl meso 2 6 diaminopimeloyl D alanyl D alanine 4 beta N acetylglucosaminlytransferase (EC 2.4.1.227), encoded by fig|267747.46.peg.831.
- UDP-N-acetylglucosamine + MurAc(oyl-L-Ala-D-gamma-Glu-L-Lys-D-Ala-D-Ala)-diphospho- undecaprenol <=> UDP + Undecaprenyl-diphospho-N-acetylmuramoyl-(N-acetylglucosamine)-L-alanyl-gamma-D-glutamyl-L-lysyl-D-alanyl-D-alanine in the cytosol_0. UDP N acetyl D glucosamine N acetyl alpha D muramyloyl L Ala gamma D Glu L Lys D Ala D Ala diphosphoundecaprenol 4 beta N acetylglucosaminlytransferase (EC 2.4.1.227), encoded by fig|267747.46.peg.831.
- ATP + NH3 + Undecaprenyl-diphospho-N-acetylmuramoyl-(N-acetylglucosamine)-L-alanyl-gamma-D-glutamyl-L-lysyl-D-alanyl-D-alanine => ADP + Phosphate + H+ + Undecaprenyl-diphospho-N-acetylmuramoyl-(N-acetylglucosamine)-L-alanyl-D-isoglutaminyl-L-lysyl-D-alanyl-D-alanine in the cytosol_0. Undecaprenyl diphospho N acetylmuramoyl N acetylglucosamine L alanyl gamma D glutamyl L lysyl D alanyl D alanine ammonia ligase ADP forming (EC 6.3.5.-), encoded by fig|267747.46.peg.732 or fig|267747.46.peg.740.